Cardiolipin Biosynthesis CL(a-13:0/i-18:0/i-21:0/i-15:0) (SMP0047468, PW048374)

Organism: Homo sapiens
Category: Disease

Reactions and transport:
1. NADH + Dihydroxyacetone phosphate + Hydrogen Ion => NAD + Glycerol 3-phosphate; catalyst: Glycerol-3-phosphate dehydrogenase [NAD(+)], cytoplasmic (GPD1)
2. Anteisotridecanoyl-CoA + Glycerol 3-phosphate => Coenzyme A + LPA(a-13:0/0:0); catalyst: Glycerol-3-phosphate acyltransferase 1, mitochondrial (GPAM)
3. Isooctadecanoyl-CoA + LPA(a-13:0/0:0) => Coenzyme A + PA(a-13:0/i-18:0); catalyst: 1-acyl-sn-glycerol-3-phosphate acyltransferase epsilon (AGPAT5)
4. Cytidine triphosphate + PA(a-13:0/i-18:0) => CDP-DG(a-13:0/i-18:0) + Pyrophosphate; catalyst: Phosphatidate cytidylyltransferase 2 (CDS2); EC 2.7.7.41
5. CDP-DG(a-13:0/i-18:0) + Glycerol 3-phosphate => Cytidine monophosphate + PGP(a-13:0/i-18:0); catalyst: CDP-diacylglycerol--glycerol-3-phosphate 3-phosphatidyltransferase, mitochondrial (PGS1); EC 2.7.8.5
6. Water + PGP(a-13:0/i-18:0) => PG(a-13:0/i-18:0) + Phosphate; catalyst: Phosphatidylglycerophosphatase and protein-tyrosine phosphatase 1 (PTPMT1)
7. PG(a-13:0/i-18:0) + CDP-DG(i-21:0/i-15:0) => Cytidine monophosphate + CL(a-13:0/i-18:0/i-21:0/i-15:0); catalyst: Cardiolipin synthase (CRLS1)

Linked pathways:
Glycolysis via Dihydroxyacetone phosphate

Proteins:
Phosphatidate cytidylyltransferase 2 (CDS2, O95674); Cardiolipin synthase (CRLS1, Q9UJA2); CDP-diacylglycerol--glycerol-3-phosphate 3-phosphatidyltransferase, mitochondrial (PGS1, Q32NB8); Glycerol-3-phosphate acyltransferase 1, mitochondrial (GPAM, Q9HCL2); Glycerol-3-phosphate dehydrogenase [NAD(+)], cytoplasmic (GPD1, P21695); Phosphatidylglycerophosphatase and protein-tyrosine phosphatase 1 (PTPMT1, Q8WUK0); 1-acyl-sn-glycerol-3-phosphate acyltransferase epsilon (AGPAT5, Q9NUQ2)

Metabolites:
Anteisotridecanoyl-CoA; CDP-DG(a-13:0/i-18:0); CDP-DG(i-21:0/i-15:0); CL(a-13:0/i-18:0/i-21:0/i-15:0); Coenzyme A; Cytidine monophosphate; Cytidine triphosphate; Dihydroxyacetone phosphate; Glycerol 3-phosphate; Hydrogen Ion; Isooctadecanoyl-CoA; LPA(a-13:0/0:0); NAD; NADH; PA(a-13:0/i-18:0); PG(a-13:0/i-18:0); PGP(a-13:0/i-18:0); Phosphate; Pyrophosphate; Water

Summary:
Cardiolipin (CL) is an important component of the inner mitochondrial membrane where it constitutes about 20% of the total lipid composition. It is essential for the optimal function of numerous enzymes that are involved in mitochondrial energy metabolism. (Wikipedia) Cardiolipin biosynthesis occurs mainly in the mitochondria, but there also exists an alternative synthesis route for CDP-diacylglycerol that takes place in the endoplasmic reticulum. This second route may supplement this pathway. All membrane-localized enzymes are coloured dark green in the image. First, dihydroxyacetone phosphate (or glycerone phosphate) from glycolysis is used by the cytosolic enzyme glycerol-3-phosphate dehydrogenase [NAD(+)] to synthesize sn-glycerol 3-phosphate. Second, the mitochondrial outer membrane enzyme glycerol-3-phosphate acyltransferase esterifies an acyl-group to the sn-1 position of sn-glycerol 3-phosphate to form 1-acyl-sn-glycerol 3-phosphate (lysophosphatidic acid or LPA). Third, the enzyme 1-acyl-sn-glycerol-3-phosphate acyltransferase converts LPA into phosphatidic acid (PA or 1,2-diacyl-sn-glycerol 3-phosphate) by esterifying an acyl-group to the sn-2 position of the glycerol backbone. PA is then transferred to the inner mitochondrial membrane to continue cardiolipin synthesis. Fourth, magnesium-dependent phosphatidate cytidylyltransferase catalyzes the conversion of PA into CDP-diacylglycerol. Fifth, CDP-diacylglycerol--glycerol-3-phosphate 3-phosphatidyltransferase synthesizes phosphatidylglycerophosphate (PGP). Sixth, phosphatidylglycerophosphatase and protein-tyrosine phosphatase dephosphorylates PGP to form phosphatidylglycerol (PG). Last, cardiolipin synthase catalyzes the synthesis of cardiolipin by transferring a phosphatidyl group from a second CDP-diacylglycerol to PG. It requires a divalent metal cation cofactor. Newly synthesized cardiolipins undergo remodeling, a process carried out by the enzyme tafazzin. A mutated tafazzin gene disrupts this post-synthetic remodeling and causes Barth syndrome (BTHS), an X-linked human disease (PMID: 16973164). BTHS patients seem to lack acyl specificity and consequently, many potential cardiolipin species can exist (PMID: 16226238).

References:
PMID 16678169, PMID 21173190, PMID 22409430, PMID 18238778, PMID 16460752, PMID 24549054, PMID 7772607, PMID 14702039, PMID 17974005